A KEGG organism pathway
Organism: Aeromonas sp. 1805 (Prokaryotes > Bacteria > other Gammaproteobacteria > Aeromonas)
Genes are placed on KEGG's reference pathway by orthology. The organism may not use every step.

Reaction sequence 1
(1) L-Glutamate => L-Glutamyl 5-phosphate. ATP + L-Glutamate <=> ADP + L-Glutamyl 5-phosphate (R00239, EC 2.7.2.11). Catalysed by glutamate 5-kinase: proB (E5E96_02585).
(2) L-Glutamyl 5-phosphate => L-Glutamate 5-semialdehyde. L-Glutamate 5-semialdehyde + Orthophosphate + NADP+ <=> L-Glutamyl 5-phosphate + NADPH + H+ (R03313, EC 1.2.1.41). Catalysed by glutamate-5-semialdehyde dehydrogenase: E5E96_02580.
(3) L-Glutamate 5-semialdehyde <=> (S)-1-Pyrroline-5-carboxylate. L-Glutamate 5-semialdehyde <=> (S)-1-Pyrroline-5-carboxylate + H2O (R03314). Non-enzymatic.
(4) (S)-1-Pyrroline-5-carboxylate <=> L-Proline. L-Proline + NADP+ <=> (S)-1-Pyrroline-5-carboxylate + NADPH + H+ (R01251, EC 1.5.1.2). Catalysed by pyrroline-5-carboxylate reductase: E5E96_03810.

Reaction sequence 2
(1) L-Proline => (S)-1-Pyrroline-5-carboxylate. L-Proline + Quinone <=> (S)-1-Pyrroline-5-carboxylate + Hydroquinone (R01253, EC 1.5.5.2). Catalysed by RHH-type transcriptional regulator, proline utilization regulon repressor / proline dehydrogenase / delta 1-pyrroline-5-carboxylate dehydrogenase: putA (E5E96_11230).
(2) (S)-1-Pyrroline-5-carboxylate <=> L-Glutamate 5-semialdehyde. L-Glutamate 5-semialdehyde <=> (S)-1-Pyrroline-5-carboxylate + H2O (R03314). Non-enzymatic.
(3) L-Glutamate 5-semialdehyde => L-Glutamate. L-Glutamate 5-semialdehyde + NADP+ + H2O <=> L-Glutamate + NADPH + H+ (R13148, EC 1.2.1.88). Catalysed by RHH-type transcriptional regulator, proline utilization regulon repressor / proline dehydrogenase / delta 1-pyrroline-5-carboxylate dehydrogenase: putA.

Reaction sequence 3 (genes listed for only part of it)
(1) L-Arginine => N2-Succinyl-L-arginine. Succinyl-CoA + L-Arginine <=> CoA + N2-Succinyl-L-arginine (R00832, EC 2.3.1.109). Catalysed by arginine N-succinyltransferase: astA (E5E96_01405).
(2) N2-Succinyl-L-arginine => N2-Succinyl-L-ornithine. N2-Succinyl-L-arginine + 2 H2O <=> N2-Succinyl-L-ornithine + CO2 + 2 Ammonia (R04189, EC 3.5.3.23). Catalysed by succinylarginine dihydrolase: astB (E5E96_01020).
(3) N2-Succinyl-L-ornithine => N-Succinyl-L-glutamate 5-semialdehyde. Reaction R04217. No gene is listed for this step.
(4) N-Succinyl-L-glutamate 5-semialdehyde => N-Succinyl-L-glutamate. N-Succinyl-L-glutamate 5-semialdehyde + NAD+ + H2O <=> N-Succinyl-L-glutamate + NADH + H+ (R05049, EC 1.2.1.71). Catalysed by succinylglutamic semialdehyde dehydrogenase: astD (E5E96_01400).
(5) N-Succinyl-L-glutamate => L-Glutamate. N-Succinyl-L-glutamate + H2O <=> L-Glutamate + Succinate (R00411, EC 3.5.1.96). Catalysed by succinylglutamate desuccinylase: astE (E5E96_22550).

Reaction sequence 4 (genes listed for only part of it)
(1) L-Arginine => Agmatine. L-Arginine <=> Agmatine + CO2 (R00566, EC 4.1.1.19). Catalysed by arginine decarboxylase: speA (E5E96_15665).
(2) Agmatine => Putrescine. Reaction R01157. No gene is listed for this step.
(3) New starting compound: S-Adenosyl-L-methionine => S-Adenosylmethioninamine. Reaction R00178. No gene is listed for this step.
(4) S-Adenosylmethioninamine + Putrescine => Spermidine. S-Adenosylmethioninamine + Putrescine <=> 5'-Methylthioadenosine + Spermidine (R01920, EC 2.5.1.16). Catalysed by spermidine synthase: E5E96_08620.

Further reactions
- gamma-L-Glutamylputrescine => gamma-Glutamyl-gamma-aminobutyraldehyde. gamma-L-Glutamylputrescine + H2O + Oxygen <=> gamma-Glutamyl-gamma-aminobutyraldehyde + Ammonia + Hydrogen peroxide (R07415, EC 1.4.3.-). Catalysed by gamma-glutamylputrescine oxidase: E5E96_00460, E5E96_11265.
- (S)-1-Pyrroline-5-carboxylate <=> L-Proline. L-Proline + NAD+ <=> (S)-1-Pyrroline-5-carboxylate + NADH + H+ (R01248, EC 1.5.1.2). Catalysed by pyrroline-5-carboxylate reductase: E5E96_03810.
- L-Ornithine => Putrescine. L-Ornithine <=> Putrescine + CO2 (R00670, EC 4.1.1.17). Catalysed by ornithine decarboxylase: E5E96_13890.
- 4-Guanidinobutanamide => 4-Guanidinobutanoate. 4-Guanidinobutanamide + H2O <=> 4-Guanidinobutanoate + Ammonia (R03180, EC 3.5.1.4). Catalysed by amidase: E5E96_11000.
- 4-Guanidinobutanal => 4-Guanidinobutanoate. 4-Guanidinobutanal + NAD+ + H2O <=> 4-Guanidinobutanoate + NADH + H+ (R03177, EC 1.2.1.54). Catalysed by 4-guanidinobutyraldehyde dehydrogenase / NAD-dependent aldehyde dehydrogenase: E5E96_08425.
- Agmatine => N-Carbamoylputrescine. Agmatine + H2O <=> N-Carbamoylputrescine + Ammonia (R01416, EC 3.5.3.12). Catalysed by agmatine deiminase: E5E96_05805, aguA (E5E96_10995).
- 4-Aminobutyraldehyde => 4-Aminobutanoate. 4-Aminobutyraldehyde + NAD+ + H2O <=> 4-Aminobutanoate + NADH + H+ (R02549, EC 1.2.1.19, 1.2.1.-). Catalysed by aminobutyraldehyde dehydrogenase: E5E96_04595; 4-guanidinobutyraldehyde dehydrogenase / NAD-dependent aldehyde dehydrogenase: E5E96_08425.
- Putrescine => N-Acetylputrescine. Acetyl-CoA + Putrescine <=> CoA + N-Acetylputrescine (R01154, EC 2.3.1.57). Catalysed by diamine N-acetyltransferase: speG (E5E96_21845).
- Putrescine => 4-Aminobutyraldehyde. Putrescine + Pyruvate <=> 4-Aminobutyraldehyde + L-Alanine (R08714, EC 2.6.1.113). Catalysed by putrescine---pyruvate transaminase: E5E96_06505.
- Spermidine => 4-Aminobutyraldehyde. Spermidine + Oxygen + H2O <=> 1,3-Diaminopropane + 4-Aminobutyraldehyde + Hydrogen peroxide (R01914, EC 1.5.99.6). Catalysed by spermidine dehydrogenase: E5E96_00220.
- Spermidine => 4-Aminobutyraldehyde. Spermidine + Acceptor + H2O <=> 1,3-Diaminopropane + 4-Aminobutyraldehyde + Reduced acceptor (R01915, EC 1.5.99.6). Catalysed by spermidine dehydrogenase: E5E96_00220.
- Creatinine => N-Methylhydantoin. Creatinine + H2O <=> N-Methylhydantoin + Ammonia (R02922, EC 3.5.4.21). Catalysed by cytosine/creatinine deaminase: E5E96_07600.
- L-Glutamate 5-semialdehyde => L-Glutamate. L-Glutamate 5-semialdehyde + NAD+ + H2O <=> L-Glutamate + NADH + H+ (R00245, EC 1.2.1.88). Catalysed by RHH-type transcriptional regulator, proline utilization regulon repressor / proline dehydrogenase / delta 1-pyrroline-5-carboxylate dehydrogenase: putA.
- (S)-1-Pyrroline-5-carboxylate => L-Glutamate. (S)-1-Pyrroline-5-carboxylate + NAD+ + 2 H2O <=> L-Glutamate + NADH + H+ (R00707, EC 1.2.1.88). Catalysed by RHH-type transcriptional regulator, proline utilization regulon repressor / proline dehydrogenase / delta 1-pyrroline-5-carboxylate dehydrogenase: putA.
- L-1-Pyrroline-3-hydroxy-5-carboxylate => Hydroxyproline. Hydroxyproline + NAD+ <=> L-1-Pyrroline-3-hydroxy-5-carboxylate + NADH + H+ (R03291, EC 1.5.1.2). Catalysed by pyrroline-5-carboxylate reductase: E5E96_03810.
- L-1-Pyrroline-3-hydroxy-5-carboxylate => Hydroxyproline. Hydroxyproline + NADP+ <=> L-1-Pyrroline-3-hydroxy-5-carboxylate + NADPH + H+ (R03293, EC 1.5.1.2). Catalysed by pyrroline-5-carboxylate reductase: E5E96_03810.
- L-4-Hydroxyglutamate semialdehyde => L-erythro-4-Hydroxyglutamate. L-erythro-4-Hydroxyglutamate + NADH + H+ <=> L-4-Hydroxyglutamate semialdehyde + NAD+ + H2O (R05051, EC 1.2.1.88). Catalysed by RHH-type transcriptional regulator, proline utilization regulon repressor / proline dehydrogenase / delta 1-pyrroline-5-carboxylate dehydrogenase: putA.
- L-erythro-4-Hydroxyglutamate => (4R)-4-Hydroxy-2-oxoglutarate. L-erythro-4-Hydroxyglutamate + 2-Oxoglutarate <=> (4R)-4-Hydroxy-2-oxoglutarate + L-Glutamate (R05052, EC 2.6.1.1). Catalysed by aspartate aminotransferase: E5E96_15575.
- L-1-Pyrroline-3-hydroxy-5-carboxylate => L-erythro-4-Hydroxyglutamate. L-1-Pyrroline-3-hydroxy-5-carboxylate + NAD+ + 2 H2O <=> L-erythro-4-Hydroxyglutamate + NADH + H+ (R04444, EC 1.2.1.88). Catalysed by RHH-type transcriptional regulator, proline utilization regulon repressor / proline dehydrogenase / delta 1-pyrroline-5-carboxylate dehydrogenase: putA.
- L-1-Pyrroline-3-hydroxy-5-carboxylate => L-erythro-4-Hydroxyglutamate. L-1-Pyrroline-3-hydroxy-5-carboxylate + NADP+ + 2 H2O <=> L-erythro-4-Hydroxyglutamate + NADPH + H+ (R04445, EC 1.2.1.88). Catalysed by RHH-type transcriptional regulator, proline utilization regulon repressor / proline dehydrogenase / delta 1-pyrroline-5-carboxylate dehydrogenase: putA.

This pathway is Arginine and proline metabolism - Aeromonas sp. 1805.
KEGG pathway aerz00330
Class: Metabolism > Amino acid metabolism

Modules complete in this genome
- Proline biosynthesis, glutamate => proline (M00015)
- Proline degradation, proline => glutamate (M00970)
